One subsystem of AGORA 1.03 Neisseria macacae ATCC 33926, a genome-scale metabolic model of Neisseria macacae ATCC 33926: 12 reactions and 11 genes.

- 5-hydroxy-L-tryptophan + H+ => CO2 + serotonin(1+) in the cytosol. 5-Hydroxy-L-Tryptophan Decarboxy-Lyase (EC 4.1.1.28), encoded by g.28897.CDS.2445.
- 5-hydroxykynurenine + H+ => 5-Hydroxykynurenamine + CO2 in the cytosol. 5-Hydroxykynurenamine Decarboxy-Lyase (EC 4.1.1.28), encoded by g.28897.CDS.2445.
- 2 Acetyl-CoA <=> Acetoacetyl-CoA + CoA in the cytosol. Acetyl Coenzyme A C-Acetyltransferase (EC 2.3.1.9), encoded by g.28897.CDS.2270.
- chorismate + L-glutamine => anthranilate + L-glutamate(1-) + H+ + pyruvate in the cytosol. anthranilate synthase (EC 4.1.3.27), encoded by (g.28897.CDS.1573 and g.28897.CDS.1765) or g.28897.CDS.2542.
- anthranilate + 5-Phospho-alpha-D-ribose 1-diphosphate => Diphosphate + N-(5-Phospho-D-ribosyl)anthranilate in the cytosol. anthranilate phosphoribosyltransferase (EC 2.4.2.18), encoded by g.28897.CDS.1757.
- N-(5-Phospho-D-ribosyl)anthranilate <=> 1-(2-Carboxyphenylamino)-1-deoxy-D-ribulose 5-phosphate in the cytosol. phosphoribosylanthranilate isomerase (EC 5.3.1.24), encoded by g.28897.CDS.248.
- 1-(2-Carboxyphenylamino)-1-deoxy-D-ribulose 5-phosphate + H+ => C-(3-Indolyl)-glycerol 3-phosphate + CO2 + H2O in the cytosol. indole-3-glycerol-phosphate synthase (EC 4.1.1.48), encoded by g.28897.CDS.970.
- C-(3-Indolyl)-glycerol 3-phosphate + L-serine => Glyceraldehyde 3-phosphate + H2O + L-tryptophan in the cytosol. tryptophan synthase (indoleglycerol phosphate) (EC 4.2.1.20), encoded by (g.28897.CDS.409 and g.28897.CDS.908) or g.28897.CDS.1817.
- H+ + L-tryptophan => CO2 + tryptaminium in the cytosol. L-Tryptophan Decarboxy-Lyase (EC 4.1.1.28), encoded by g.28897.CDS.2445.
- C-(3-Indolyl)-glycerol 3-phosphate => Glyceraldehyde 3-phosphate + Indole in the cytosol. tryptophan synthase (indoleglycerol phosphate) (EC 4.1.2.8, 4.2.1.20), encoded by (g.28897.CDS.908 and g.28897.CDS.409) or g.28897.CDS.1817.
- Indole + L-serine => H2O + L-tryptophan in the cytosol. tryptophan synthase (indole) (EC 4.2.1.122, 4.2.1.20), encoded by (g.28897.CDS.409 and g.28897.CDS.908) or g.28897.CDS.1817.
- chorismate + Ammonium => anthranilate + H2O + H+ + pyruvate in the cytosol. anthranilate synthase 2 (EC 4.1.3.27), encoded by (g.28897.CDS.1765 and g.28897.CDS.1573) or g.28897.CDS.2542.

Subsystem: Tryptophan metabolism